Lysine degradation in Shewanella oneidensis MR-1
Subsystem of Luo2022 - iLJ1162-genome-scale metabolic network Shewanella oneidensis MR-1 (matthew169169/aivc), a genome-scale metabolic model of Shewanella oneidensis MR-1. It holds 13 reactions and 9 genes.
The model file names no subsystems; reactions are grouped by the subsystem or pathway that their identifiers have in BiGG, VMH, KEGG or MetaCyc, so a group may be only a fragment of its pathway.

1. Butanoyl-CoA:(acceptor) 2,3-oxidoreductase (rxn00868_c0_EXP_1), EC 1.3.99.2
   NADH + H+ + Crotonyl-CoA => NAD + Butyryl-CoA  (cytosol)
   Genes: G_SO_2536

2. Butanoyl-CoA:(acceptor) 2,3-oxidoreductase (rxn00868_c0_EXP_2), EC 1.3.99.2
   NADH + H+ + Crotonyl-CoA => NAD + Butyryl-CoA  (cytosol)
   Genes: G_SO_2492

3. Butanoyl-CoA:(acceptor) 2,3-oxidoreductase (rxn00868_c0_EXP_3), EC 1.3.99.2
   NADH + H+ + Crotonyl-CoA => NAD + Butyryl-CoA  (cytosol)
   Genes: G_SO_1800

4. Butanoyl-CoA:(acceptor) 2,3-oxidoreductase (rxn00868_c0_EXP_4), EC 1.3.99.2
   NADH + H+ + Crotonyl-CoA => NAD + Butyryl-CoA  (cytosol)
   Genes: G_SO_2395

5. 5-Acetamidopentanoate amidohydrolase (rxn01632_c0), EC 3.5.1.-, 3.5.1.63
   H2O + 5-Acetamidopentanoate => Acetate + 5-Aminopentanoate  (cytosol)
   Genes: G_SO_4616

6. 6-Amino-2-oxohexanoate cyclation (rxn02916_c0)
   2-Oxo-6-aminocaproate => H2O + delta1-Piperideine-2-carboxylate  (cytosol)
   Genes: unknown gene

7. L-lysine,NADPH:oxygen oxidoreductase (6-hydroxylating) (rxn00311_c0), EC 1.14.13.59
   NADPH + O2 + L-Lysine => H2O + NADP + N6-Hydroxy-L-lysine  (cytosol)
   Genes: G_SO_3030

8. N2 D 1 carboxylethyl L lysine NADP plus oxidoreductase L lysine forming (rxn00314_c0), EC 1.5.1.16
   H2O + NADP + Lysopine => NADPH + Pyruvate + L-Lysine + H+  (cytosol)
   Genes: G_SO_3354

9. N2_D_1_carboxylethyl_L_lysine_NADP_plus__oxidoreductase_L_lysine_forming_c0 (reversible) (rxn00314_c0_REV), EC 1.5.1.16
   NADPH + Pyruvate + L-Lysine + H+ => H2O + NADP + Lysopine  (cytosol)
   Genes: G_SO_3354

10. lysine racemase (rxn00320_c0_EXP_1), EC 5.1.1.9
   L-Lysine => D-Lysine  (cytosol)
   Genes: G_SO_0021

11. lysine_racemase_c0 (reversible) (rxn00320_c0_REV_EXP_1), EC 5.1.1.9
   D-Lysine => L-Lysine  (cytosol)
   Genes: G_SO_0021

12. lysine racemase (rxn00320_c0_EXP_2), EC 5.1.1.9
   L-Lysine => D-Lysine  (cytosol)
   Genes: G_SO_3088

13. lysine_racemase_c0 (reversible) (rxn00320_c0_REV_EXP_2), EC 5.1.1.9
   D-Lysine => L-Lysine  (cytosol)
   Genes: G_SO_3088